Carbon fixation pathways in prokaryotes - Alteromonas sp. Mac1
KEGG pathway ale00720
Organism: Alteromonas sp. Mac1 (Prokaryotes > Bacteria > other Gammaproteobacteria > Alteromonas)
Projected from a reference pathway through KEGG orthologs, so not all of it need apply to this organism.
Class: Metabolism > Energy metabolism

## Phosphate acetyltransferase-acetate kinase pathway, acetyl-CoA => acetate (module M00579, complete in this genome)
1. Acetyl-CoA <=> Acetyl phosphate. Acetyl-CoA + Orthophosphate <=> CoA + Acetyl phosphate (R00230, EC 2.3.1.8). Catalysed by phosphate acetyltransferase: AV939_08110.
2. Acetyl phosphate <=> Acetate. ATP + Acetate <=> ADP + Acetyl phosphate (R00315, EC 2.7.2.1). Catalysed by acetate kinase: AV939_08115.

## Reductive citrate cycle (Arnon-Buchanan cycle) (module M00173, partly present)
1. Acetyl-CoA => Pyruvate. Reaction R01196 or R10866. No gene is listed for this step.
2. Pyruvate => Phosphoenolpyruvate. ATP + Pyruvate + H2O <=> AMP + Phosphoenolpyruvate + Orthophosphate (R00199, EC 2.7.9.2). Catalysed by pyruvate, water dikinase: AV939_06900.
3. Phosphoenolpyruvate => Oxaloacetate. Orthophosphate + Oxaloacetate <=> H2O + Phosphoenolpyruvate + CO2 (R00345, EC 4.1.1.31). Catalysed by phosphoenolpyruvate carboxylase: AV939_17170.
4. Oxaloacetate => (S)-Malate. (S)-Malate + NAD+ <=> Oxaloacetate + NADH + H+ (R00342, EC 1.1.1.37). Catalysed by malate dehydrogenase: AV939_17180.
5. (S)-Malate <=> Fumarate. (S)-Malate <=> Fumarate + H2O (R01082, EC 4.2.1.2). Catalysed by fumarate hydratase, class I: AV939_05235; fumarate hydratase, class II: aspA (AV939_15980).
6. Fumarate <=> Succinate. Quinone + Succinate <=> Hydroquinone + Fumarate (R02164, EC 1.3.5.1). Catalysed by succinate dehydrogenase flavoprotein subunit: sdhA (AV939_10635); succinate dehydrogenase iron-sulfur subunit: sdhB (AV939_10630); succinate dehydrogenase cytochrome b subunit: AV939_10645; succinate dehydrogenase membrane anchor subunit: sdhD (AV939_10640).
7. Succinate => Succinyl-CoA. ATP + Succinate + CoA <=> ADP + Orthophosphate + Succinyl-CoA (R00405, EC 6.2.1.5). Catalysed by succinyl-CoA synthetase alpha subunit: AV939_10610; succinyl-CoA synthetase beta subunit: sucC (AV939_10615).
8. Succinyl-CoA => 2-Oxoglutarate. Reaction R01197. No gene is listed for this step.
9. 2-Oxoglutarate => Isocitrate. Isocitrate + NADP+ <=> 2-Oxoglutarate + CO2 + NADPH + H+ (R00267, EC 1.1.1.42). Catalysed by isocitrate dehydrogenase: AV939_06710.
10. Isocitrate => cis-Aconitate. Isocitrate <=> cis-Aconitate + H2O (R01900, EC 4.2.1.3). Catalysed by aconitate hydratase 2 / 2-methylisocitrate dehydratase: AV939_03925, AV939_03935; aconitate hydratase A / 2-methylisocitrate dehydratase: acnA (AV939_01780).
11. cis-Aconitate => Citrate. Citrate <=> cis-Aconitate + H2O (R01325, EC 4.2.1.3). Catalysed by aconitate hydratase 2 / 2-methylisocitrate dehydratase: AV939_03925, AV939_03935; aconitate hydratase A / 2-methylisocitrate dehydratase: acnA.
12. Citrate => (3S)-Citryl-CoA. Reaction R01322. No gene is listed for this step.
13. (3S)-Citryl-CoA => Oxaloacetate + Acetyl-CoA. Reaction R00354. No gene is listed for this step.

## Further reactions
  Acetyl-CoA => Malonyl-CoA. ATP + Acetyl-CoA + HCO3- <=> ADP + Orthophosphate + Malonyl-CoA (R00742, EC 6.4.1.2). Catalysed by acetyl-CoA carboxylase, biotin carboxylase subunit: AV939_19145; acetyl-CoA carboxylase carboxyl transferase subunit alpha: AV939_05115; acetyl-CoA carboxylase carboxyl transferase subunit beta: AV939_12405; acetyl-CoA carboxylase biotin carboxyl carrier protein: AV939_19140.
  (S)-Methylmalonyl-CoA => (R)-Methylmalonyl-CoA. (R)-Methylmalonyl-CoA <=> (S)-Methylmalonyl-CoA (R02765, EC 5.1.99.1). Catalysed by methylmalonyl-CoA/ethylmalonyl-CoA epimerase: AV939_14625.
  Acetoacetyl-CoA => Acetyl-CoA. 2 Acetyl-CoA <=> CoA + Acetoacetyl-CoA (R00238, EC 2.3.1.9). Catalysed by acetyl-CoA C-acetyltransferase: AV939_07280.
  10-Formyltetrahydrofolate => 5,10-Methenyltetrahydrofolate. 5,10-Methenyltetrahydrofolate + H2O <=> 10-Formyltetrahydrofolate + H+ (R01655, EC 3.5.4.9). Catalysed by methylenetetrahydrofolate dehydrogenase (NADP+) / methenyltetrahydrofolate cyclohydrolase: AV939_13420.
  5,10-Methenyltetrahydrofolate => 5,10-Methylenetetrahydrofolate. 5,10-Methylenetetrahydrofolate + NADP+ <=> 5,10-Methenyltetrahydrofolate + NADPH (R01220, EC 1.5.1.5). Catalysed by methylenetetrahydrofolate dehydrogenase (NADP+) / methenyltetrahydrofolate cyclohydrolase: AV939_13420.
  5,10-Methylenetetrahydrofolate => 5-Methyltetrahydrofolate. 5-Methyltetrahydrofolate + NAD+ <=> 5,10-Methylenetetrahydrofolate + NADH + H+ (R07168, EC 1.5.1.54). Catalysed by methylenetetrahydrofolate reductase (NADH): metF (AV939_17865).
  Acetate => Acetyl-CoA. ATP + Acetate + CoA <=> AMP + Diphosphate + Acetyl-CoA (R00235, EC 6.2.1.1). Catalysed by acetyl-CoA synthetase: AV939_17305.

## Modules complete in this genome
  Phosphate acetyltransferase-acetate kinase pathway, acetyl-CoA => acetate (M00579)
